S30_minglc_871_04-11-2021 (andreas-wagner-uzh/community-assembly-2022): Phenylalanine, tyrosine and tryptophan biosynthesis
Organism: an organism or community that the file does not name
6 reactions.
The model file names no subsystems; reactions are grouped by the subsystem or pathway that their identifiers have in BiGG, VMH, KEGG or MetaCyc, so a group may be only a fragment of its pathway.

- NAD + skm <=> NADH + H+ + 3dhsk in the cytosol. shikimate:NAD+ 3-oxidoreductase, no gene assigned.
- NADP + quin <=> NADPH + H+ + 3dhq in the cytosol. L-quinate:NADP+ 3-oxidoreductase, no gene assigned.
- NAD + quin <=> NADH + H+ + 3dhq in the cytosol. Quinate:NAD+ 5-oxidoreductase, no gene assigned.
- Pretyrosine => H2O + CO2 + L-Phenylalanine in the cytosol. L-Arogenate hydro-lyase (decarboxylating), no gene assigned.
- 2-Oxoglutarate + Pretyrosine <=> L-Glutamate + pphn in the cytosol. L-arogenate:2-oxoglutarate aminotransferase, no gene assigned.
- L-Aspartate + pphn => Oxaloacetate + Pretyrosine in the cytosol. L-Aspartate:2-oxoglutarate aminotransferase, no gene assigned.